Path2Models BMID000000140785: beta-Alanine metabolism
Organism: Methylotenera mobilis (strain JLW8 / ATCC BAA-1282 / DSM 17540)
5 reactions and 6 genes.
The model assigns no subsystems; reactions are grouped by the KEGG pathway of their KEGG reaction, so a group may be only a fragment of its pathway. Arrows are two-way because the pipeline did not curate directions.

1. 4-aminobutanal:NAD+ 1-oxidoreductase (MNXR337_i), EC 1.2.1.-, 1.2.1.19, 1.2.1.3
   H2O + 4-ammoniobutanal + NAD(+) <=> 2 H(+) + NADH(2-) + 4-aminobutanoate  (intracellular)
   Genes: Mmol_0791
   KEGG R02549

2. 3-aminopropanal:NAD+ oxidoreductase (MNXR938_i), EC 1.2.1.-, 1.2.1.19, 1.2.1.3, 1.2.1.5, 1.2.1.8
   H2O + 3-ammoniopropanal + NAD(+) <=> 2 H(+) + NADH(2-) + beta-alanine zwitterion  (intracellular)
   Genes: Mmol_0791
   KEGG R00904

3. (R)-Pantoate:beta-alanine ligase (AMP-forming) (MNXR4088_i), EC 6.3.2.1
   H(+) + diphosphate(3-) + AMP + (R)-pantothenate <=> beta-alanine zwitterion + ATP + (R)-pantoate  (intracellular)
   Genes: Mmol_1887 or MetaCyc_GHCF_1937_MONOMER
   KEGG R02473

4. L-aspartate 1-carboxy-lyase (beta-alanine-forming) (MNXR855_i), EC 4.1.1.11, 4.1.1.15
   H(+) + L-aspartate(1-) <=> CO(2) + beta-alanine zwitterion  (intracellular)
   Genes: Mmol_1888 or MetaCyc_GHCF_1938_MONOMER
   KEGG R00489

5. S-adenosylmethioninamine:spermidine 3-aminopropyltransferase (MNXR4895_i), EC 2.5.1.16, 2.5.1.22
   H(+) + 5'-S-methyl-5'-thioadenosine + spermine(4+) <=> spermidine(3+) + S-adenosylmethioninaminium  (intracellular)
   Genes: Mmol_1301
   KEGG R02869